One subsystem of AGORA2 Yersinia enterocolitica subsp palearctica PhRBD Ye1, a genome-scale metabolic model of Yersinia enterocolitica subsp palearctica PhRBD Ye1, version 2.01: 7 reactions and 9 genes.

reaction | equation | compartment | EC | gene rule | PMID
CMP-N-acetylneuraminate:alpha-N-acetylneuraminyl-2,3-beta-D-galactoside alpha-2,8-N-acetylneuraminyltransferase | CMP-N-acetyl-beta-neuraminate(2-) + alpha-N-acetylneuraminosyl-(2->3)-beta-D-galactosyl-(1->4)-beta-D-glucosylceramide(1-) <=> CMP + GD3 + proton | cytosol | - | IOK_RS06585 or WP_005163548.1 | -
CMP-N-acetylneuraminate:alpha-N-acetylneuraminyl-2,3-beta-D-galactoside alpha-2,8-N-acetylneuraminyltransferase | alpha-N-Acetylneuraminyl-2,3-beta-D-galactosyl-R + CMP-N-acetyl-beta-neuraminate(2-) <=> alpha-N-Acetylneuraminyl-2,8-alpha-N-acetylneuraminyl-2,3-beta-D- galactosyl-R + CMP + proton | cytosol | - | WP_005163548.1 or IOK_RS06585 | -
Acylneuraminyl hydrolase | N-acetylneuraminate + GT1b <=> GQ1 + Water | cytosol | - | IOK_RS14630 or IOK_RS00430 or IOK_RS02880 | -
Acylneuraminyl hydrolase | N-acetylneuraminate + D-galactosyl-N-acylsphingosine + proton <=> N-Acetylneuraminyl-Galactosylceramide + Water | cytosol | - | IOK_RS02880 or IOK_RS14630 or IOK_RS00430 | -
Dolichyl-beta-D-mannosyl-phosphate dolichylphosphohydrolase | Dolichyl phosphate D-mannose, human liver homolog + 10 Water <=> dolichyl phosphate(2-) + 10 proton + 10 D-Mannose | cytosol | - | WP_005157365.1 | -
D-Galactosyl-N-acetyl-D-galactosaminyl-(N-acetylneuraminyl)-D- galactosyl-D-glucosylceramide galactohydrolase | ganglioside GM1 + Water <=> N-Acetyl-D-galactosaminyl-1,4-beta-N-acetylneuraminyl-2,3-alpha-D- galactosyl-1,4-beta-D-glucosylceramide + D-Galactose | cytosol | - | IOK_RS04605 | -
UDP-alpha-D-galactose:D-galactosyl-(1->4)-beta-D-glucosyl-R 3-beta-galactosyltransferase | D-Galactosyl-1,4-beta-D-glucosyl-R + UDP-D-galactose(2-) <=> D-Galactosyl-1,3-beta-D-galactosyl-1,4-beta-D-glucosyl-R + proton + UDP | cytosol | - | IOK_RS05585 or WP_005164033.1 | -

Genes: IOK_RS06585, WP_005163548.1, IOK_RS14630, IOK_RS00430, IOK_RS02880, WP_005157365.1, IOK_RS04605, IOK_RS05585, WP_005164033.1

Subsystem: N-glycan degradation